One subsystem of Gut microbiome atlas model msp_1787, a genome-scale metabolic model of Prevotella salivae (metagenomic species pangenome msp_1787): 12 reactions.
The model file names no subsystems; reactions are grouped by the subsystem or pathway that their identifiers have in BiGG, VMH, KEGG or MetaCyc, so a group may be only a fragment of its pathway.

1. 2-Acetolactate pyruvate-lyase (carboxylating), EC 2.2.1.6, 4.1.3.18
   2 Pyruvate + H+ → CO2 + ALCTT  (cytosol)

2. 2,3-Dihydroxy-3-methylbutanoate:NADP+ oxidoreductase (isomerizing), EC 1.1.1.86
   NADPH + H+ + ALCTT → NADP + 2,3-Dihydroxy-isovalerate  (cytosol)

3. 2,3-Dihydroxy-3-methylbutanoate hydro-lyase, EC 4.2.1.9
   2,3-Dihydroxy-isovalerate → H2O + 3-Methyl-2-oxobutanoate  (cytosol)

4. 5,10-Methylenetetrahydrofolate:3-methyl-2-oxobutanoate, EC 2.1.2.11
   H2O + 3-Methyl-2-oxobutanoate + 5-10-Methylenetetrahydrofolate ⇌ Tetrahydrofolate + 2-Dehydropantoate  (cytosol)

5. ATP:pantothenate 4'-phosphotransferase, EC 2.7.1.33, 2.7.1.34
   ATP + Pantetheine → ADP + Phosphopantetheine  (cytosol)

6. ATP:pantetheine-4'-phosphate adenylyltransferase, EC 2.7.7.3
   ATP + Phosphopantetheine ⇌ PPi + Dephospho-CoA  (cytosol)

7. ATP:dephospho-CoA 3'-phosphotransferase, EC 2.7.1.24
   ATP + Dephospho-CoA → ADP + CoA  (cytosol)

8. Dephospho-CoA nucleotidohydrolase, EC 3.6.1.9
   H2O + Dephospho-CoA → AMP + Phosphopantetheine  (cytosol)

9. ATP:pantothenate 4'-phosphotransferase, EC 2.7.1.33
   ATP + N-Pantothenoylcysteine ⇌ ADP + (R)-4'-Phosphopantothenoyl-L-cysteine  (cytosol)

10. N-[(R)-4'-Phosphopantothenoyl]-L-cysteine carboxy-lyase, EC 4.1.1.36
   H+ + (R)-4'-Phosphopantothenoyl-L-cysteine → CO2 + Phosphopantetheine  (cytosol)

11. ATP:pantothenate 4'-phosphotransferase, EC 2.7.1.33
   ATP + PAN → ADP + 4-phosphopantothenate  (cytosol)

12. phosphopantothenate-cysteine ligase, EC 6.3.2.5
   CTP + L-Cysteine + 4-phosphopantothenate → PPi + CMP + (R)-4'-Phosphopantothenoyl-L-cysteine  (cytosol)

Subsystem: Pantothenate and CoA biosynthesis